A KEGG organism pathway
Organism: Alistipes putredinis (Prokaryotes > Bacteria > Bacteroidota > Alistipes)
Derived from the reference map by orthology, which does not show that the pathway is active here.

Reaction sequence 1 (genes listed for only part of it)
(1) UDP <=> dUDP. dUDP + Thioredoxin disulfide + H2O <=> Thioredoxin + UDP (R02018, EC 1.17.4.1). Catalysed by ribonucleoside-diphosphate reductase alpha chain: L6V35_02395.
(2) dUDP <=> dUTP. Reaction R02331. No gene is listed for this step.
(3) dUTP => dUMP. dUTP + H2O <=> dUMP + Diphosphate (R02100, EC 3.6.1.23). Catalysed by dUTP diphosphatase: dut (L6V35_02715).
(4) dUMP => dTMP. dUMP + 5,10-Methylenetetrahydrofolate <=> Dihydrofolate + dTMP (R02101, EC 2.1.1.45). Catalysed by thymidylate synthase: L6V35_06395.
(5) dTMP => dTDP. ATP + dTMP <=> ADP + dTDP (R02094, EC 2.7.4.9). Catalysed by dTMP kinase: tmk (L6V35_03735).
(6) dTDP <=> dTTP. Reaction R02093. No gene is listed for this step.

Reaction sequence 2 (genes listed for only part of it)
(1) UMP <=> UDP. ATP + UMP <=> ADP + UDP (R00158, EC 2.7.4.22). Catalysed by uridylate kinase: pyrH (L6V35_04330).
(2) UDP <=> UTP. Reaction R00156. No gene is listed for this step.
(3) UTP => CTP. ATP + UTP + Ammonia <=> ADP + Orthophosphate + CTP (R00571, EC 6.3.4.2). Catalysed by CTP synthase: L6V35_03365. Alternatively: ATP + UTP + L-Glutamine + H2O <=> ADP + Orthophosphate + CTP + L-Glutamate (R00573, EC 6.3.4.2). Catalysed by CTP synthase: L6V35_03365.
(4) CTP <=> CDP. Reaction R00570. No gene is listed for this step.

Reaction sequence 3 (genes listed for only part of it)
(1) IMP => N6-(1,2-Dicarboxyethyl)-AMP. GTP + IMP + L-Aspartate <=> GDP + Orthophosphate + N6-(1,2-Dicarboxyethyl)-AMP (R01135, EC 6.3.4.4). Catalysed by adenylosuccinate synthase: L6V35_02990.
(2) N6-(1,2-Dicarboxyethyl)-AMP => AMP. N6-(1,2-Dicarboxyethyl)-AMP <=> Fumarate + AMP (R01083, EC 4.3.2.2). Catalysed by adenylosuccinate lyase: purB (L6V35_06865).
(3) AMP <=> ADP. Reaction R00127 or R00333. No gene is listed for this step.
(4) ADP <=> ATP. Reaction R00331. No gene is listed for this step.

Further reactions
* ADP => dADP. dADP + Thioredoxin disulfide + H2O <=> Thioredoxin + ADP (R02017, EC 1.17.4.1). Catalysed by ribonucleoside-diphosphate reductase alpha chain: L6V35_02395.
* GDP => dGDP. dGDP + Thioredoxin disulfide + H2O <=> GDP + Thioredoxin (R02019, EC 1.17.4.1). Catalysed by ribonucleoside-diphosphate reductase alpha chain: L6V35_02395.
* CDP => dCDP. dCDP + Thioredoxin disulfide + H2O <=> Thioredoxin + CDP (R02024, EC 1.17.4.1). Catalysed by ribonucleoside-diphosphate reductase alpha chain: L6V35_02395.
* IMP => Inosine. IMP + H2O <=> Inosine + Orthophosphate (R01126, EC 3.1.3.5). Catalysed by 5'/3'-nucleotidase: surE (L6V35_00030).
* AMP => Adenosine. AMP + H2O <=> Adenosine + Orthophosphate (R00183, EC 3.1.3.5). Catalysed by 5'/3'-nucleotidase: surE.
* GMP => Guanosine. GMP + H2O <=> Guanosine + Orthophosphate (R01227, EC 3.1.3.5). Catalysed by 5'/3'-nucleotidase: surE.
* dGMP => Deoxyguanosine. dGMP + H2O <=> Deoxyguanosine + Orthophosphate (R01968, EC 3.1.3.5). Catalysed by 5'/3'-nucleotidase: surE.
* Uracil => UMP. UMP + Diphosphate <=> Uracil + 5-Phospho-alpha-D-ribose 1-diphosphate (R00966, EC 2.4.2.9). Catalysed by uracil phosphoribosyltransferase: upp (L6V35_03880).
* UMP => Uridine. UMP + H2O <=> Uridine + Orthophosphate (R00963, EC 3.1.3.5). Catalysed by 5'/3'-nucleotidase: surE.
* Uridine => UMP. ATP + Uridine <=> ADP + UMP (R00964, EC 2.7.1.48). Catalysed by uridine kinase: udk (L6V35_05195).
* Uridine => UMP. GTP + Uridine <=> GDP + UMP (R00968, EC 2.7.1.48). Catalysed by uridine kinase: udk.
* CMP => Cytidine. CMP + H2O <=> Cytidine + Orthophosphate (R00511, EC 3.1.3.5). Catalysed by 5'/3'-nucleotidase: surE.
* Cytidine => CMP. ATP + Cytidine <=> ADP + CMP (R00513, EC 2.7.1.48). Catalysed by uridine kinase: udk.
* CMP <=> CDP. ATP + CMP <=> ADP + CDP (R00512, EC 2.7.4.25). Catalysed by CMP/dCMP kinase: cmk (L6V35_02200).
* Cytidine => CMP. GTP + Cytidine <=> GDP + CMP (R00517, EC 2.7.1.48). Catalysed by uridine kinase: udk.
* Cytidine => Uridine. Cytidine + H2O <=> Uridine + Ammonia (R01878, EC 3.5.4.5). Catalysed by cytidine deaminase: L6V35_04795.
* dUMP => dUDP. ATP + dUMP <=> ADP + dUDP (R02098, EC 2.7.4.9). Catalysed by dTMP kinase: tmk.
* dUMP => Deoxyuridine. dUMP + H2O <=> Deoxyuridine + Orthophosphate (R02102, EC 3.1.3.5). Catalysed by 5'/3'-nucleotidase: surE.
* dCMP => Deoxycytidine. dCMP + H2O <=> Deoxycytidine + Orthophosphate (R01664, EC 3.1.3.5). Catalysed by 5'/3'-nucleotidase: surE.
* Deoxycytidine => dCMP. ATP + Deoxycytidine <=> ADP + dCMP (R01666, EC 2.7.1.74). Catalysed by deoxyadenosine/deoxycytidine kinase: L6V35_07875.
* dCMP <=> dCDP. ATP + dCMP <=> ADP + dCDP (R01665, EC 2.7.4.25). Catalysed by CMP/dCMP kinase: cmk.
* Deoxycytidine => Deoxyuridine. Deoxycytidine + H2O <=> Deoxyuridine + Ammonia (R02485, EC 3.5.4.5). Catalysed by cytidine deaminase: L6V35_04795.
* dTMP => Thymidine. dTMP + H2O <=> Thymidine + Orthophosphate (R01569, EC 3.1.3.5). Catalysed by 5'/3'-nucleotidase: surE.
* dTTP => dTMP. dTTP + H2O <=> dTMP + Diphosphate (R11323, EC 3.6.1.-). Catalysed by nucleoside triphosphate pyrophosphatase: L6V35_04845.
* Xanthosine 5'-phosphate => Xanthosine. Xanthosine 5'-phosphate + H2O <=> Xanthosine + Orthophosphate (R02719, EC 3.1.3.5). Catalysed by 5'/3'-nucleotidase: surE.
* ATP => dATP. ATP + Formate <=> dATP + CO2 + H2O (R11634, EC 1.1.98.6). Catalysed by ribonucleoside-triphosphate reductase (formate): L6V35_08600.
* GTP => dGTP. GTP + Formate <=> dGTP + CO2 + H2O (R11633, EC 1.1.98.6). Catalysed by ribonucleoside-triphosphate reductase (formate): L6V35_08600.
* UTP => UMP. UTP + H2O <=> UMP + Diphosphate (R00662, EC 3.6.1.-). Catalysed by nucleoside triphosphate pyrophosphatase: L6V35_04845.
* UTP => dUTP. UTP + Formate <=> dUTP + CO2 + H2O (R11635, EC 1.1.98.6). Catalysed by ribonucleoside-triphosphate reductase (formate): L6V35_08600.
* CTP => CMP. CTP + H2O <=> CMP + Diphosphate (R00515, EC 3.6.1.-). Catalysed by nucleoside triphosphate pyrophosphatase: L6V35_04845.
* CTP => dCTP. CTP + Formate <=> dCTP + CO2 + H2O (R11636, EC 1.1.98.6). Catalysed by ribonucleoside-triphosphate reductase (formate): L6V35_08600.
* XTP => Xanthosine 5'-phosphate. XTP + H2O <=> Xanthosine 5'-phosphate + Diphosphate (R02720, EC 3.6.1.66). Catalysed by XTP/dITP diphosphohydrolase: rdgB (L6V35_03465).
* dITP => 2'-Deoxyinosine 5'-phosphate. dITP + H2O <=> 2'-Deoxyinosine 5'-phosphate + Diphosphate (R03531, EC 3.6.1.66). Catalysed by XTP/dITP diphosphohydrolase: rdgB.
* 2'-Deoxyinosine 5'-phosphate => Deoxyinosine. 2'-Deoxyinosine 5'-phosphate + H2O <=> Deoxyinosine + Orthophosphate (R12958, EC 3.1.3.5). Catalysed by 5'/3'-nucleotidase: surE.
* dAMP => Deoxyadenosine. dAMP + H2O <=> Deoxyadenosine + Orthophosphate (R02088, EC 3.1.3.5). Catalysed by 5'/3'-nucleotidase: surE.
* Deoxyadenosine => dAMP. ATP + Deoxyadenosine <=> ADP + dAMP (R02089, EC 2.7.1.76). Catalysed by deoxyadenosine/deoxycytidine kinase: L6V35_07875.

This pathway is Nucleotide metabolism - Alistipes putredinis.
KEGG pathway aput01232
Class: Pathway map
